One subsystem of reduced_model_S8 (LewisLabUCSD/iCHO3K), a genome-scale metabolic model of an organism or community that the file does not name: 13 reactions and 17 genes.

1. GapFill-R07034
   2 reduced glutathione + 5-hydroperoxy-6-trans-8,11,14-cis-eicosatetraenoate ⇌ h2o + oxidized glutathione + 5(s)-hete  (cytosol)
   Genes: Gpx2 or Gpx7 or Gpx3 or Gpx6 or Gpx5 or Gpx1 or Gpx8

2. RE3475
   o2 + 2 5(s)-hete → 2 5,15-dihete  (cytosol)
   Genes: Alox15

3. RE3476
   NADP+ + 5(s)-hete ⇌ H+ + NADPH + 5-oxo-(6e,8z,11z,14z)-eicosatetraenoic acid  (cytosol)
   Genes: Chcr2 or LOC100752270 or Chcr1

4. Carbonyl Reductase (NADPH)
   NADP+ + 5,12-dihydroxy-6,8,10,14-eicosatetraenoic acid ⇌ H+ + NADPH + 5-oxo-(6e,8z,11z,14z)-eicosatetraenoic acid  (cytosol)
   Genes: LOC100771290 or Cbr3

5. RE3526
   o2 + 2 5-oxo-(6e,8z,11z,14z)-eicosatetraenoic acid → 2 5-oxo-12(s)-hydroxy-eicosa-6e,8z,10e,14z-tetraenoate  (cytosol)
   Genes: Alox12

6. RE3470
   NADP+ + 5,12-dihydroxy-6,8,10,14-eicosatetraenoic acid ⇌ H+ + NADPH + 5-oxo-12(s)-hydroxy-eicosa-6e,8z,10e,14z-tetraenoate  (cytosol)
   Genes: Chcr2 or LOC100752270 or Chcr1

7. Arachidonate:Oxygen 12-Oxidoreductase
   o2 + arachidonic acid → 12(S)-HPETE  (endoplasmic reticulum)
   Genes: Alox12

8. Glutathione Peroxidase
   12(S)-HPETE ⇌ (5z,9e,14z)-(8xi,11r,12s)-11,12-epoxy-8-hydroxyicosa-5,9,14-trienoate  (endoplasmic reticulum)
   Genes: Gpx7 or Prdx6 or Gpx8 or Gpx4 or Gpx2 or Gpx6 or Gpx3 or Gpx5 or Gpx1

9. Arachidonate:Oxygen 12-Oxidoreductase
   o2 + arachidonic acid → 12(S)-HPETE  (peroxisome)
   Genes: Alox12

10. Glutathione Peroxidase
   12(S)-HPETE ⇌ (5z,9e,14z)-(8xi,11r,12s)-11,12-epoxy-8-hydroxyicosa-5,9,14-trienoate  (peroxisome)
   Genes: Gpx7 or Prdx6 or Gpx8 or Gpx4 or Gpx2 or Gpx6 or Gpx3 or Gpx5 or Gpx1

11. RE3520
   12(S)-HPETE ⇌ (5z,9e,14z)-(8xi,11r,12s)-11,12-epoxy-8-hydroxyicosa-5,9,14-trienoate  (cytosol)
   Genes: Gpx4

12. RE3520
   12(S)-HPETE ⇌ (5z,9e,14z)-(8xi,11r,12s)-11,12-epoxy-8-hydroxyicosa-5,9,14-trienoate  (extracellular space)
   Genes: Gpx5 or Gpx6 or Gpx7 or Gpx3

13. Formation of 15-Keto-Prostaglandin F2A
   NAD+ + prostaglandin f2alpha ⇌ H+ + NADH + 15-keto-prostaglandin f2a  (cytosol)
   Genes: Hpgd

Genes: Gpx2, Gpx7, Gpx3, Gpx6, Gpx5, Gpx1, Gpx8, LOC100771290, Cbr3, Alox12, Prdx6, Gpx4, Chcr2, LOC100752270, Chcr1, Alox15, Hpgd

Subsystem: ARACHIDONIC ACID METABOLISM